# Cysteine and methionine metabolism - Streptococcus suis SC84 (serotype 2)
KEGG pathway sss00270
Organism: Streptococcus suis SC84 (serotype 2) (Prokaryotes > Bacteria > Bacilli > Streptococcus)
Genes are placed on KEGG's reference pathway by orthology. The organism may not use every step.
Class: Metabolism > Amino acid metabolism

[Methionine biosynthesis, aspartate => homoserine => methionine (module M00017, complete in this genome)]
(1) L-Aspartate => 4-Phospho-L-aspartate. ATP + L-Aspartate <=> ADP + 4-Phospho-L-aspartate (R00480, EC 2.7.2.4). Catalysed by aspartate kinase: SSUSC84_1636.
(2) 4-Phospho-L-aspartate => L-Aspartate 4-semialdehyde. L-Aspartate 4-semialdehyde + Orthophosphate + NADP+ <=> 4-Phospho-L-aspartate + NADPH + H+ (R02291, EC 1.2.1.11). Catalysed by aspartate-semialdehyde dehydrogenase: asd (SSUSC84_0637).
(3) L-Aspartate 4-semialdehyde <=> L-Homoserine. L-Homoserine + NAD+ <=> L-Aspartate 4-semialdehyde + NADH + H+ (R01773, EC 1.1.1.3). Catalysed by homoserine dehydrogenase: hom (SSUSC84_0712). Alternatively: L-Homoserine + NADP+ <=> L-Aspartate 4-semialdehyde + NADPH + H+ (R01775, EC 1.1.1.3). Catalysed by homoserine dehydrogenase: hom.
(4) L-Homoserine <=> O-Succinyl-L-homoserine. Succinyl-CoA + L-Homoserine <=> CoA + O-Succinyl-L-homoserine (R01777, EC 2.3.1.46). Catalysed by homoserine O-succinyltransferase/O-acetyltransferase: metA (SSUSC84_1171).
(5) O-Succinyl-L-homoserine => L-Cystathionine. O-Succinyl-L-homoserine + L-Cysteine <=> L-Cystathionine + Succinate (R03260, EC 2.5.1.48). Catalysed by cystathionine gamma-synthase: SSUSC84_1406.
(6) From the product of step 3: L-Homoserine => O-Phospho-L-homoserine. ATP + L-Homoserine <=> ADP + O-Phospho-L-homoserine (R01771, EC 2.7.1.39). Catalysed by homoserine kinase: thrB (SSUSC84_0713).
(7) O-Phospho-L-homoserine => L-Cystathionine. Reaction R13363. No gene is listed for this step.
(8) L-Cystathionine => L-Homocysteine. L-Cystathionine + H2O <=> L-Homocysteine + Ammonia + Pyruvate (R01286, EC 4.4.1.13). Catalysed by cysteine-S-conjugate beta-lyase: SSUSC84_1405.
(9) L-Homocysteine => L-Methionine. 5-Methyltetrahydropteroyltri-L-glutamate + L-Homocysteine <=> Tetrahydropteroyltri-L-glutamate + L-Methionine (R04405, EC 2.1.1.14). Catalysed by 5-methyltetrahydropteroyltriglutamate--homocysteine methyltransferase: metE (SSUSC84_1605).

[Cysteine biosynthesis, serine => cysteine (module M00021, complete in this genome)]
(1) L-Serine <=> O-Acetyl-L-serine. L-Serine + Acetyl-CoA <=> O-Acetyl-L-serine + CoA (R00586, EC 2.3.1.30). Catalysed by serine O-acetyltransferase: cysE (SSUSC84_1743).
(2) O-Acetyl-L-serine + Hydrogen sulfide => L-Cysteine. O-Acetyl-L-serine + Hydrogen sulfide <=> L-Cysteine + Acetate (R00897, EC 2.5.1.47). Catalysed by cysteine synthase: cysM (SSUSC84_0376).

[Cysteine biosynthesis, methionine => cysteine (module M00609, partly present)]
(1) L-Methionine => S-Adenosyl-L-methionine. Orthophosphate + Diphosphate + S-Adenosyl-L-methionine <=> ATP + L-Methionine + H2O (R00177, EC 2.5.1.6). Catalysed by S-adenosylmethionine synthetase: metK (SSUSC84_1464).
(2) S-Adenosyl-L-methionine => S-Adenosyl-L-homocysteine. Reaction R10404. No gene is listed for this step.
(3) S-Adenosyl-L-homocysteine => S-Ribosyl-L-homocysteine. S-Adenosyl-L-homocysteine + H2O <=> S-Ribosyl-L-homocysteine + Adenine (R00194, EC 3.2.2.9). Catalysed by adenosylhomocysteine nucleosidase: mtnN (SSUSC84_1424).
(4) S-Ribosyl-L-homocysteine => L-Homocysteine. S-Ribosyl-L-homocysteine <=> (S)-4,5-Dihydroxypentane-2,3-dione + L-Homocysteine (R01291, EC 4.4.1.21). Catalysed by S-ribosylhomocysteine lyase: luxS (SSUSC84_0362).
(5) L-Homocysteine => L-Cystathionine. Reaction R10305. No gene is listed for this step.
(6) L-Cystathionine <=> L-Cysteine. Reaction R01001. No gene is listed for this step.

[Further reactions]
- 5'-Methylthioadenosine => 5-Methylthio-D-ribose. 5'-Methylthioadenosine + H2O <=> Adenine + 5-Methylthio-D-ribose (R01401, EC 3.2.2.9). Catalysed by adenosylhomocysteine nucleosidase: mtnN.
- S-Adenosyl-L-methionine => S-Adenosyl-L-homocysteine. S-Adenosyl-L-methionine + DNA cytosine <=> S-Adenosyl-L-homocysteine + 5-Methylcytosine in DNA (R04858, EC 2.1.1.37). Catalysed by DNA (cytosine-5)-methyltransferase 1: SSUSC84_0887.
- Methanethiol => L-Methionine. O-Acetyl-L-homoserine + Methanethiol <=> L-Methionine + Acetate (R00651, EC 2.5.1.49). Catalysed by O-acetylhomoserine (thiol)-lyase: cysD (SSUSC84_0932).
- L-Homocysteine => L-Methionine. S-Methyl-L-methionine + L-Homocysteine <=> 2 L-Methionine (R11063, EC 2.1.1.10). Catalysed by homocysteine S-methyltransferase: mmuM (SSUSC84_1835).
- L-Homoserine => O-Acetyl-L-homoserine. Acetyl-CoA + L-Homoserine <=> CoA + O-Acetyl-L-homoserine (R01776, EC 2.3.1.31). Catalysed by homoserine O-succinyltransferase/O-acetyltransferase: metA.
- O-Acetyl-L-homoserine => L-Homocysteine. O-Acetyl-L-homoserine + Hydrogen sulfide <=> L-Homocysteine + Acetate (R01287, EC 2.5.1.49). Catalysed by O-acetylhomoserine (thiol)-lyase: cysD.
- O-Acetyl-L-homoserine => L-Homocysteine. O-Acetyl-L-homoserine + Thiosulfate + Thioredoxin + H+ <=> L-Homocysteine + Sulfite + Thioredoxin disulfide + Acetate (R02026). Catalysed by cystathionine gamma-synthase: SSUSC84_1406; O-acetylhomoserine (thiol)-lyase: cysD.
- O-Acetyl-L-homoserine => L-Cystathionine. O-Acetyl-L-homoserine + L-Cysteine <=> L-Cystathionine + Acetate (R03217, EC 2.5.1.48). Catalysed by cystathionine gamma-synthase: SSUSC84_1406.
- O-Succinyl-L-homoserine => 2-Oxobutanoate. O-Succinyl-L-homoserine + H2O <=> 2-Oxobutanoate + Succinate + Ammonia (R00999, EC 2.5.1.48). Catalysed by cystathionine gamma-synthase: SSUSC84_1406.
- 2-Oxobutanoate <=> (S)-2-Aminobutanoate. (S)-2-Aminobutanoate + 2-Oxoglutarate <=> 2-Oxobutanoate + L-Glutamate (R10991, EC 2.6.1.42). Catalysed by branched-chain amino acid aminotransferase: SSUSC84_0683.
- (S)-2-Aminobutanoate => gamma-L-Glutamyl-L-2-aminobutyrate. ATP + L-Glutamate + (S)-2-Aminobutanoate <=> ADP + Orthophosphate + gamma-L-Glutamyl-L-2-aminobutyrate (R10993, EC 6.3.2.2). Catalysed by glutamate---cysteine ligase: gshA (SSUSC84_1781).
- O-Succinyl-L-homoserine => L-Homocysteine. O-Succinyl-L-homoserine + Hydrogen sulfide <=> L-Homocysteine + Succinate (R01288, EC 2.5.1.48). Catalysed by cystathionine gamma-synthase: SSUSC84_1406.
- L-Cysteine <=> Pyruvate. L-Cysteine + H2O <=> Hydrogen sulfide + Pyruvate + Ammonia (R00782, EC 4.4.1.13). Catalysed by cysteine-S-conjugate beta-lyase: SSUSC84_1405.
- Mercaptopyruvate => 3-Mercaptolactate. 3-Mercaptolactate + NAD+ <=> Mercaptopyruvate + NADH + H+ (R03104, EC 1.1.1.27). Catalysed by L-lactate dehydrogenase: ldh (SSUSC84_0970).
- L-Cystine => Thiocysteine. L-Cystine + H2O <=> Pyruvate + Ammonia + Thiocysteine (R02408, EC 4.4.1.13). Catalysed by cysteine-S-conjugate beta-lyase: SSUSC84_1405.
- L-Serine => Dehydroalanine. L-Serine <=> Dehydroalanine + H2O (R00590, EC 4.3.1.17). Catalysed by L-serine dehydratase: sdhB (SSUSC84_1966), sdhA (SSUSC84_1967).
- O-Phospho-L-serine <=> 3-Phosphonooxypyruvate. O-Phospho-L-serine + 2-Oxoglutarate <=> 3-Phosphonooxypyruvate + L-Glutamate (R04173, EC 2.6.1.52). Catalysed by phosphoserine aminotransferase: serC (SSUSC84_0594).
- 3-Phosphonooxypyruvate <=> 3-Phospho-D-glycerate. 3-Phospho-D-glycerate + NAD+ <=> 3-Phosphonooxypyruvate + NADH + H+ (R01513, EC 1.1.1.95). Catalysed by D-3-phosphoglycerate dehydrogenase / 2-oxoglutarate reductase: SSUSC84_0596.
- O-Phospho-L-serine => L-Cysteine. O-Phospho-L-serine + Hydrogen sulfide <=> L-Cysteine + Orthophosphate (R07274, EC 2.5.1.47). Catalysed by cysteine synthase: cysM.
- L-Methionine S-oxide => L-Methionine. L-Methionine + Thioredoxin disulfide + H2O <=> L-Methionine S-oxide + Thioredoxin (R02025, EC 1.8.4.14). Catalysed by L-methionine (R)-S-oxide reductase: SSUSC84_1471.

[Modules complete in this genome]
- Cysteine biosynthesis, serine => cysteine (M00021)
- Methionine biosynthesis, aspartate => homoserine => methionine (M00017)
